Histidine metabolism in an organism that the file does not name
Subsystem of ecKmarx (ecModels, model), a genome-scale metabolic model of an organism that the file does not name. It holds 22 reactions and 16 genes.

1. 1-(5-phospho-D-ribosyl)-ATP:diphosphate phospho-alpha-D-ribosyl-transferase, EC 2.4.2.17
   ATP + PRPP -> 5-phosphoribosyl-ATP + diphosphate  (cytoplasm)
   Genes: HIS1

2. Phosphoribosyl-ATP pyrophosphohydrolase (No1)
   5-phosphoribosyl-ATP + H2O + 7.9365e-06 prot_W0T294 -> 1-(5-phosphoribosyl)-5-AMP + diphosphate + H+  (cytoplasm)
   Genes: HIS4

3. 1-(5-phospho-D-ribosyl)-AMP 1,6-hydrolase (No1)
   1-(5-phosphoribosyl)-5-AMP + H2O + 7.9365e-06 prot_W0T294 -> 1-(5-phospho-D-ribosyl)-5-[(5-phospho-D-ribosylamino)methylideneamino]imidazole-4-carboxamide  (cytoplasm)
   Genes: HIS4

4. N-(5'-Phospho-D-ribosylformimino)-5-amino-1- (5''-phospho-D-ribosyl)-4-imidazolecarboxamide ketol-isomerase (No1)
   1-(5-phospho-D-ribosyl)-5-[(5-phospho-D-ribosylamino)methylideneamino]imidazole-4-carboxamide + 8.6806e-06 prot_W0TE83 -> 5-[(5-phospho-1-deoxy-D-ribulos-1-ylamino)methylideneamino]-1-(5-phospho-D-ribosyl)imidazole-4-carboxamide  (cytoplasm)
   Genes: HIS6

5. 5-[(5-phospho-1-deoxy-D-ribulos-1-ylamino)methylideneamino]-1-(5-phospho-D-ribosyl)imidazole-4-carboxamide[c]+L-glutamine[c]<=>AICAR[c]+D-erythro-1-(imidazol-4-yl)glycerol 3-phosphate[c]+L-glutamate[c], EC 2.4.2.-, 4.1.3.-
   5-[(5-phospho-1-deoxy-D-ribulos-1-ylamino)methylideneamino]-1-(5-phospho-D-ribosyl)imidazole-4-carboxamide + L-glutamine -> AICAR + D-erythro-1-(imidazol-4-yl)glycerol 3-phosphate + H+ + L-glutamate  (cytoplasm)
   Genes: HIS7

6. 5-[(5-phospho-1-deoxy-D-ribulos-1-ylamino)methylideneamino]-1-(5-phospho-D-ribosyl)imidazole-4-carboxamide[c]+L-glutamine[c]<=>AICAR[c]+D-erythro-1-(imidazol-4-yl)glycerol 3-phosphate[c]+L-glutamate[c] (reversible), EC 2.4.2.-, 4.1.3.-
   AICAR + D-erythro-1-(imidazol-4-yl)glycerol 3-phosphate + H+ + L-glutamate -> 5-[(5-phospho-1-deoxy-D-ribulos-1-ylamino)methylideneamino]-1-(5-phospho-D-ribosyl)imidazole-4-carboxamide + L-glutamine  (cytoplasm)
   Genes: HIS7

7. N-(5'-Phospho-D-ribosylformimino)-5-amino-1- (5''-phospho-D-ribosyl)-4-imidazolecarboxamide ketol-isomerase (reversible) (No1)
   5-[(5-phospho-1-deoxy-D-ribulos-1-ylamino)methylideneamino]-1-(5-phospho-D-ribosyl)imidazole-4-carboxamide + 8.6806e-06 prot_W0TE83 -> 1-(5-phospho-D-ribosyl)-5-[(5-phospho-D-ribosylamino)methylideneamino]imidazole-4-carboxamide  (cytoplasm)
   Genes: HIS6

8. 1-(5-phospho-D-ribosyl)-AMP 1,6-hydrolase (reversible) (No1)
   1-(5-phospho-D-ribosyl)-5-[(5-phospho-D-ribosylamino)methylideneamino]imidazole-4-carboxamide + 7.9365e-06 prot_W0T294 -> 1-(5-phosphoribosyl)-5-AMP + H2O  (cytoplasm)
   Genes: HIS4

9. D-erythro-1-(Imidazol-4-yl)glycerol 3-phosphate hydro-lyase (No1)
   D-erythro-1-(imidazol-4-yl)glycerol 3-phosphate + 2.7778e-07 prot_W0TAM2 -> 3-(imidazol-4-yl)-2-oxopropyl dihydrogen phosphate + H2O  (cytoplasm)
   Genes: HIS3

10. 5-Amino-2-oxopentanoate:2-oxoglutarate aminotransferase (reversible), EC 2.6.1.9
   3-(imidazol-4-yl)-2-oxopropyl dihydrogen phosphate + L-glutamate -> 2-oxoglutarate + L-histidinol phosphate  (cytoplasm)
   Genes: HIS5

11. 5-Amino-2-oxopentanoate:2-oxoglutarate aminotransferase, EC 2.6.1.9
   2-oxoglutarate + L-histidinol phosphate -> 3-(imidazol-4-yl)-2-oxopropyl dihydrogen phosphate + L-glutamate  (cytoplasm)
   Genes: HIS5

12. D-erythro-1-(Imidazol-4-yl)glycerol 3-phosphate hydro-lyase (reversible) (No1)
   3-(imidazol-4-yl)-2-oxopropyl dihydrogen phosphate + H2O + 2.7778e-07 prot_W0TAM2 -> D-erythro-1-(imidazol-4-yl)glycerol 3-phosphate  (cytoplasm)
   Genes: HIS3

13. L-Histidinol-phosphate phosphohydrolase, EC 3.1.3.15
   H2O + L-histidinol phosphate -> L-histidinol + phosphate  (cytoplasm)
   Genes: HIS2

14. L-Histidinol:NAD+ oxidoreductase (No1)
   L-histidinol + NAD + 7.9365e-06 prot_W0T294 -> 2 H+ + L-histidinal + NADH  (cytoplasm)
   Genes: HIS4

15. L-histidinal:NAD+ oxidoreductase (No1)
   H2O + L-histidinal + NAD + 2.9741e-05 prot_W0T294 -> H+ + L-histidine + NADH  (cytoplasm)
   Genes: HIS4

16. S-adenosyl-L-methionine:L-histidine N-methyltransferase (No1)
   L-histidine + S-adenosyl-L-methionine + 3.9683e-05 prot_W0T6H6 -> H+ + N(pros)-methyl-L-histidine + S-adenosyl-L-homocysteine  (cytoplasm)
   Genes: RMT2

17. beta-Alanyl-N(pai)-methyl-L-histidine  hydrolase (reversible), EC 3.4.13.5, 3.4.13.20
   beta-alanine + N(pros)-methyl-L-histidine -> beta-alanyl-N(pi)-methyl-L-histidine + H2O  (cytoplasm)
   Genes: DUG1 or DUG2

18. beta-Alanyl-N(pai)-methyl-L-histidine  hydrolase, EC 3.4.13.5, 3.4.13.20
   beta-alanyl-N(pi)-methyl-L-histidine + H2O -> beta-alanine + N(pros)-methyl-L-histidine  (cytoplasm)
   Genes: DUG1 or DUG2

19. L-Histidinol:NAD+ oxidoreductase (reversible) (No1)
   2 H+ + L-histidinal + NADH + 2.9741e-05 prot_W0T294 -> L-histidinol + NAD  (cytoplasm)
   Genes: HIS4

20. 1H-Imidazole-4-ethanamine:oxygen oxidoreductase (deaminating) (copper-containing) (No1)
   H+ + H2O + histamine + oxygen + 2.924e-06 prot_W0TEW3 -> ammonium + hydrogen peroxide + imidazole-4-acetaldehyde  (cytoplasm)
   Genes: AOI

21. 3-Methylimidazole acetaldehyde:NAD+ oxidoreductase, EC 1.2.1.5
   H2O + methylimidazole acetaldehyde + NAD -> H+ + methylimidazoleacetic acid + NADH  (cytoplasm)
   Genes: ALD2 or ALD4 or ALD5 or ALD6 or aldA

22. 3-Methylimidazole acetaldehyde:NAD+ oxidoreductase (reversible), EC 1.2.1.5
   H+ + methylimidazoleacetic acid + NADH -> H2O + methylimidazole acetaldehyde + NAD  (cytoplasm)
   Genes: ALD2 or ALD4 or ALD5 or ALD6 or aldA

Genes: DUG1, DUG2, HIS1, HIS2, HIS5, HIS7, ALD2, ALD4, ALD5, ALD6, aldA, RMT2, HIS4, AOI, HIS3, HIS6